Ochrobactrum_A_rhizosphaerae_MAG_03__testmultiplegenomes.RAST.fbamodel (TheMEMOLab/SalmonMicrobialGenomeAtlas_SMGA): Fructose and mannose metabolism
Organism: an organism or community that the file does not name
11 reactions and 8 genes.
The model file names no subsystems; reactions are grouped by the subsystem or pathway that their identifiers have in BiGG, VMH, KEGG or MetaCyc, so a group may be only a fragment of its pathway.

reaction | equation | compartment | EC | gene rule | PMID
rxn01870_c0: D-Fructose 1-phosphate D-glyceraldehyde-3-phosphate-lyase | D-fructose-1-phosphate <=> Glycerone-phosphate + D-Glyceraldehyde | cytosol_0 | 4.1.2.13 | Ochrobactrum_A_rhizosphaerae_MAG_03__testmultiplegenomes.RAST.CDS.2995 | -
rxn01621_c0: L-Rhamnulose-1-phosphate lactaldehyde-lyase | L-Rhamnulose 1-phosphate <=> Glycerone-phosphate + L-Lactaldehyde | cytosol_0 | 4.1.2.19 | Ochrobactrum_A_rhizosphaerae_MAG_03__testmultiplegenomes.RAST.CDS.1590 and Ochrobactrum_A_rhizosphaerae_MAG_03__testmultiplegenomes.RAST.CDS.1590 | -
rxn03886_c0: D-sorbitol-6-phosphate:NAD 2-oxidoreductase | NAD + Sorbitol 6-phosphate <=> NADH + H+ + D-fructose-6-phosphate | cytosol_0 | 1.1.1.140 | Ochrobactrum_A_rhizosphaerae_MAG_03__testmultiplegenomes.RAST.CDS.1101 | -
rxn00634_c0: D-Glucitol:NAD+ 2-oxidoreductase | NAD + Sorbitol <=> NADH + H+ + D-Fructose | cytosol_0 | 1.1.1.124, 1.1.1.138, 1.1.1.14 | Ochrobactrum_A_rhizosphaerae_MAG_03__testmultiplegenomes.RAST.CDS.1699 | -
rxn00629_c0: D-Mannitol:NAD+ 2-oxidoreductase | NAD + D-Mannitol <=> NADH + H+ + D-Fructose | cytosol_0 | 1.1.1.11, 1.1.1.124, 1.1.1.138 | Ochrobactrum_A_rhizosphaerae_MAG_03__testmultiplegenomes.RAST.CDS.1660 | -
rxn01761_c0: L-Rhamnose ketol-isomerase | L-Rhamnose <=> L-Rhamnulose | cytosol_0 | 5.3.1.14 | Ochrobactrum_A_rhizosphaerae_MAG_03__testmultiplegenomes.RAST.CDS.1591 | -
rxn15337_c0: L-Rhamnose ketol-isomerase | beta-L-Rhamnose <=> L-Rhamnulose | cytosol_0 | 5.3.1.14 | Ochrobactrum_A_rhizosphaerae_MAG_03__testmultiplegenomes.RAST.CDS.1591 | -
rxn15338_c0: L-Rhamnose ketol-isomerase | alpha-L-Rhamnose <=> L-Rhamnulose | cytosol_0 | 5.3.1.14 | Ochrobactrum_A_rhizosphaerae_MAG_03__testmultiplegenomes.RAST.CDS.1591 | -
rxn01329_c0: D-Mannose 6-phosphate 1,6-phosphomutase | D-mannose-6-phosphate <=> D-Mannose1-phosphate | cytosol_0 | 5.4.2.8 | Ochrobactrum_A_rhizosphaerae_MAG_03__testmultiplegenomes.RAST.CDS.2855 | -
rxn00641_c0: GTP:alpha-D-mannose-1-phosphate guanylyltransferase | GTP + D-Mannose1-phosphate => PPi + GDP-mannose | cytosol_0 | 2.7.7.13 | Ochrobactrum_A_rhizosphaerae_MAG_03__testmultiplegenomes.RAST.CDS.2856 | -
rxn00640_c0: GDP:D-mannose-1-phosphate guanylyltransferase | GDP + D-Mannose1-phosphate => Phosphate + GDP-mannose | cytosol_0 | 2.7.7.22 | Ochrobactrum_A_rhizosphaerae_MAG_03__testmultiplegenomes.RAST.CDS.2856 | -